Glycine, serine and threonine metabolism in an organism or community that the file does not name
Subsystem of ML_bin_5_pep (JianfengLiu1/Biohydrogen_GEMs_iMeta), a genome-scale metabolic model of an organism or community that the file does not name. It holds 3 reactions and 2 genes.
The model file names no subsystems; reactions are grouped by the subsystem or pathway that their identifiers have in BiGG, VMH, KEGG or MetaCyc, so a group may be only a fragment of its pathway.

reaction | equation | compartment | EC | gene rule | PMID
CHOLD3 | Choline + Nicotinamide adenine dinucleotide phosphate → Betaine aldehyde + H+ + Nicotinamide adenine dinucleotide phosphate - reduced | cytosol | - | ML_bin_5_GM000567 | -
Betaine-aldehyde dehydrogenase | Betaine aldehyde + H2O + Nicotinamide adenine dinucleotide → Glycine betaine + 2 H+ + Nicotinamide adenine dinucleotide - reduced | cytosol | 1.2.1.8 | - | -
Glycine-cleavage complex | Glycine + H+ + Lipoylprotein S2X → S Aminomethyldihydrolipoylprotein CH6NS2X + CO2 | cytosol | 1.4.4.2 | ML_bin_5_GM000628 | -

Genes: ML_bin_5_GM000567, ML_bin_5_GM000628